Pathway: Cysteine and methionine metabolism - Xylella fastidiosa subsp. fastidiosa GB514
KEGG pathway xff00270
Organism: Xylella fastidiosa subsp. fastidiosa GB514 (Prokaryotes > Bacteria > other Gammaproteobacteria > Xylella)
Derived from the reference map by orthology, which does not show that the pathway is active here.
Class: Metabolism > Amino acid metabolism

## Methionine salvage pathway (module M00034, complete in this genome)
Step 1: L-Methionine => S-Adenosyl-L-methionine. Orthophosphate + Diphosphate + S-Adenosyl-L-methionine <=> ATP + L-Methionine + H2O (R00177, EC 2.5.1.6). Catalysed by S-adenosylmethionine synthetase: XFLM_02675.
Step 2: S-Adenosyl-L-methionine => S-Adenosylmethioninamine. S-Adenosyl-L-methionine + H+ <=> S-Adenosylmethioninamine + CO2 (R00178, EC 4.1.1.50). Catalysed by S-adenosylmethionine decarboxylase: XFLM_09365.
Step 3: S-Adenosylmethioninamine => 5'-Methylthioadenosine. S-Adenosylmethioninamine + Putrescine <=> 5'-Methylthioadenosine + Spermidine (R01920, EC 2.5.1.16). Catalysed by spermidine synthase: XFLM_05830.
Step 4: 5'-Methylthioadenosine => 5-Methylthio-D-ribose. Reaction R01401. No gene is listed for this step.
Step 5: 5-Methylthio-D-ribose => S-Methyl-5-thio-D-ribose 1-phosphate. Reaction R04143. No gene is listed for this step.
* Alternative to steps 4-5: 5'-Methylthioadenosine => S-Methyl-5-thio-D-ribose 1-phosphate. 5'-Methylthioadenosine + Orthophosphate <=> Adenine + S-Methyl-5-thio-D-ribose 1-phosphate (R01402, EC 2.4.2.28). Catalysed by purine-nucleoside/S-methyl-5'-thioadenosine phosphorylase / adenosine deaminase: XFLM_03140.
Step 6: S-Methyl-5-thio-D-ribose 1-phosphate <=> S-Methyl-5-thio-D-ribulose 1-phosphate (R04420, EC 5.3.1.23). Catalysed by methylthioribose-1-phosphate isomerase: mtnA (XFLM_04175).
Step 7: S-Methyl-5-thio-D-ribulose 1-phosphate => 2,3-Diketo-5-methylthiopentyl-1-phosphate. S-Methyl-5-thio-D-ribulose 1-phosphate <=> 2,3-Diketo-5-methylthiopentyl-1-phosphate + H2O (R07392, EC 4.2.1.109). Catalysed by methylthioribulose-1-phosphate dehydratase: XFLM_00350.
Step 8: 2,3-Diketo-5-methylthiopentyl-1-phosphate => 2-Hydroxy-3-keto-5-methylthiopentenyl-1-phosphate. Reaction R07393. No gene is listed for this step.
Step 9: 2-Hydroxy-3-keto-5-methylthiopentenyl-1-phosphate => 1,2-Dihydroxy-5-(methylthio)pent-1-en-3-one. Reaction R07394. No gene is listed for this step.
* Alternative to steps 8-9: 2,3-Diketo-5-methylthiopentyl-1-phosphate => 1,2-Dihydroxy-5-(methylthio)pent-1-en-3-one. 2,3-Diketo-5-methylthiopentyl-1-phosphate + H2O <=> 1,2-Dihydroxy-5-(methylthio)pent-1-en-3-one + Orthophosphate (R07395, EC 3.1.3.77). Catalysed by enolase-phosphatase E1: XFLM_00360.
Step 10: 1,2-Dihydroxy-5-(methylthio)pent-1-en-3-one => 4-Methylthio-2-oxobutanoic acid. 1,2-Dihydroxy-5-(methylthio)pent-1-en-3-one + Oxygen <=> 4-Methylthio-2-oxobutanoic acid + Formate (R07364, EC 1.13.11.54). Catalysed by 1,2-dihydroxy-3-keto-5-methylthiopentene dioxygenase: XFLM_00355.
Step 11: 4-Methylthio-2-oxobutanoic acid => L-Methionine. 4-Methylthio-2-oxobutanoic acid + L-Glutamate <=> L-Methionine + 2-Oxoglutarate (R07396, EC 2.6.1.57). Catalysed by aromatic-amino-acid transaminase: XFLM_05365.

## Methionine degradation (module M00035, complete in this genome)
Step 1: L-Methionine => S-Adenosyl-L-methionine. Reaction R00177 (XFLM_02675), as in step 1 of module M00034.
Step 2: S-Adenosyl-L-methionine => S-Adenosyl-L-homocysteine. S-Adenosyl-L-methionine + DNA cytosine <=> S-Adenosyl-L-homocysteine + 5-Methylcytosine in DNA (R04858, EC 2.1.1.37). Catalysed by DNA (cytosine-5)-methyltransferase 1: XFLM_08380.
Step 3: S-Adenosyl-L-homocysteine => L-Homocysteine. S-Adenosyl-L-homocysteine + H2O <=> Adenosine + L-Homocysteine (R00192, EC 3.13.2.1). Catalysed by adenosylhomocysteinase: XFLM_06980.
Step 4: L-Serine + L-Homocysteine => L-Cystathionine. L-Serine + L-Homocysteine <=> L-Cystathionine + H2O (R01290, EC 4.2.1.22). Catalysed by cystathionine beta-synthase: XFLM_01955.

## Methionine biosynthesis, aspartate => homoserine => methionine (module M00017, partly present)
Step 1: L-Aspartate => 4-Phospho-L-aspartate. ATP + L-Aspartate <=> ADP + 4-Phospho-L-aspartate (R00480, EC 2.7.2.4). Catalysed by bifunctional aspartokinase / homoserine dehydrogenase 1: thrA (XFLM_00425); bifunctional diaminopimelate decarboxylase / aspartate kinase: XFLM_07435.
Step 2: 4-Phospho-L-aspartate => L-Aspartate 4-semialdehyde. L-Aspartate 4-semialdehyde + Orthophosphate + NADP+ <=> 4-Phospho-L-aspartate + NADPH + H+ (R02291, EC 1.2.1.11). Catalysed by aspartate-semialdehyde dehydrogenase: XFLM_08580.
Step 3: L-Aspartate 4-semialdehyde <=> L-Homoserine. L-Homoserine + NAD+ <=> L-Aspartate 4-semialdehyde + NADH + H+ (R01773, EC 1.1.1.3). Catalysed by bifunctional aspartokinase / homoserine dehydrogenase 1: thrA. Alternatively: L-Homoserine + NADP+ <=> L-Aspartate 4-semialdehyde + NADPH + H+ (R01775, EC 1.1.1.3). Catalysed by bifunctional aspartokinase / homoserine dehydrogenase 1: thrA.
Step 4: L-Homoserine <=> O-Succinyl-L-homoserine. Succinyl-CoA + L-Homoserine <=> CoA + O-Succinyl-L-homoserine (R01777, EC 2.3.1.46). Catalysed by homoserine O-acetyltransferase/O-succinyltransferase: metX (XFLM_01625), XFLM_03505.
Step 5: O-Succinyl-L-homoserine => L-Cystathionine. Reaction R03260. No gene is listed for this step.
Step 6: From the product of step 3: L-Homoserine => O-Phospho-L-homoserine. ATP + L-Homoserine <=> ADP + O-Phospho-L-homoserine (R01771, EC 2.7.1.39). Catalysed by homoserine kinase: XFLM_00420.
Step 7: O-Phospho-L-homoserine => L-Cystathionine. Reaction R13363. No gene is listed for this step.
Step 8: L-Cystathionine => L-Homocysteine. Reaction R01286. No gene is listed for this step.
Step 9: L-Homocysteine => L-Methionine. Reaction R00946 or R04405. No gene is listed for this step.

## Further reactions
* O-Acetyl-L-serine + Hydrogen sulfide => L-Cysteine. O-Acetyl-L-serine + Hydrogen sulfide <=> L-Cysteine + Acetate (R00897, EC 2.5.1.47). Catalysed by cysteine synthase: XFLM_05760.
* 5'-Methylthioadenosine => 5'-S-Methyl-5'-thioinosine. 5'-Methylthioadenosine + H2O <=> 5'-S-Methyl-5'-thioinosine + Ammonia (R09660, EC 3.5.4.31). Catalysed by 5-methylthioadenosine/S-adenosylhomocysteine deaminase: XFLM_01650.
* 5'-S-Methyl-5'-thioinosine => S-Methyl-5-thio-D-ribose 1-phosphate. 5'-S-Methyl-5'-thioinosine + Orthophosphate <=> Hypoxanthine + S-Methyl-5-thio-D-ribose 1-phosphate (R09668, EC 2.4.2.44). Catalysed by 5'-methylthioinosine phosphorylase: XFLM_01035.
* 1,2-Dihydroxy-5-(methylthio)pent-1-en-3-one => 3-(Methylthio)propanoate. 1,2-Dihydroxy-5-(methylthio)pent-1-en-3-one + Oxygen <=> 3-(Methylthio)propanoate + Formate + CO (R07363, EC 1.13.11.53). Catalysed by 1,2-dihydroxy-3-keto-5-methylthiopentene dioxygenase: XFLM_00355.
* S-Inosyl-L-homocysteine => S-Adenosyl-L-homocysteine. S-Adenosyl-L-homocysteine + H2O <=> S-Inosyl-L-homocysteine + Ammonia (R00193, EC 3.5.4.28). Catalysed by 5-methylthioadenosine/S-adenosylhomocysteine deaminase: XFLM_01650.
* L-Homoserine => O-Acetyl-L-homoserine. Acetyl-CoA + L-Homoserine <=> CoA + O-Acetyl-L-homoserine (R01776, EC 2.3.1.31). Catalysed by homoserine O-acetyltransferase/O-succinyltransferase: metX, XFLM_03505.
* 2-Oxobutanoate <=> (S)-2-Aminobutanoate. (S)-2-Aminobutanoate + 2-Oxoglutarate <=> 2-Oxobutanoate + L-Glutamate (R10991, EC 2.6.1.42). Catalysed by branched-chain amino acid aminotransferase: XFLM_09695.
* (S)-2-Aminobutanoate => gamma-L-Glutamyl-L-2-aminobutyrate. ATP + L-Glutamate + (S)-2-Aminobutanoate <=> ADP + Orthophosphate + gamma-L-Glutamyl-L-2-aminobutyrate (R10993, EC 6.3.2.2). Catalysed by glutamate---cysteine ligase: XFLM_08840.
* gamma-L-Glutamyl-L-2-aminobutyrate => Ophthalmate. ATP + gamma-L-Glutamyl-L-2-aminobutyrate + Glycine <=> ADP + Orthophosphate + Ophthalmate (R10994, EC 6.3.2.3). Catalysed by glutathione synthase: XFLM_09905.
* O-Phospho-L-serine <=> 3-Phosphonooxypyruvate. O-Phospho-L-serine + 2-Oxoglutarate <=> 3-Phosphonooxypyruvate + L-Glutamate (R04173, EC 2.6.1.52). Catalysed by phosphoserine aminotransferase: XFLM_00910.
* 3-Phosphonooxypyruvate <=> 3-Phospho-D-glycerate. 3-Phospho-D-glycerate + NAD+ <=> 3-Phosphonooxypyruvate + NADH + H+ (R01513, EC 1.1.1.95). Catalysed by D-3-phosphoglycerate dehydrogenase / 2-oxoglutarate reductase: XFLM_00335.
* O-Phospho-L-serine => L-Cysteine. O-Phospho-L-serine + Hydrogen sulfide <=> L-Cysteine + Orthophosphate (R07274, EC 2.5.1.47). Catalysed by cysteine synthase: XFLM_05760.
* L-Methionine S-oxide => L-Methionine. L-Methionine + Thioredoxin disulfide + H2O <=> L-Methionine S-oxide + Thioredoxin (R02025, EC 1.8.4.14). Catalysed by L-methionine (R)-S-oxide reductase: XFLM_07945.
* (2R)-3-Sulfolactate <=> 3-Sulfopyruvate. (2R)-3-Sulfolactate + NAD+ <=> 3-Sulfopyruvate + NADH + H+ (R07136, EC 1.1.1.37). Catalysed by malate dehydrogenase: XFLM_07870.

## Other genes on the map
* XFLM_03660: cysteine synthase

## Modules complete in this genome
* Methionine degradation (M00035)
* Methionine salvage pathway (M00034)
